De Novo Triacylglycerol Biosynthesis TG(i-24:0/14:0/13:0) (SMP0042539, PW043443)

Organism: Homo sapiens
Category: Metabolic

Summary
A triglyceride (TG, triacylglycerol, TAG, or triacylglyceride) is an ester derived from glycerol and three fatty acids. Triglycerides are the main constituents of body fat in humans and other animals, as well as vegetable fat. They are also present in the blood to enable the bidirectional transference of adipose fat and blood glucose from the liver, and are a major component of human skin oils. (Wikipedia) De novo biosynthesis of triglycerides is also known as the phosphatidic acid pathway, and it is mainly associated with the liver and adipose tissue. All membrane-localized enzymes are coloured dark green in the image. First, dihydroxyacetone phosphate (or glycerone phosphate) from glycolysis is used by the cytosolic enzyme glycerol-3-phosphate dehydrogenase [NAD(+)] to synthesize sn-glycerol 3-phosphate. Second, the mitochondrial outer membrane enzyme glycerol-3-phosphate acyltransferase esterifies an acyl-group to the sn-1 position of sn-glycerol 3-phosphate to form 1-acyl-sn-glycerol 3-phosphate (lysophosphatidic acid or LPA). The next three steps are localized to the endoplasmic reticulum membrane. The enzyme 1-acyl-sn-glycerol-3-phosphate acyltransferase converts LPA into phosphatidic acid (1,2-diacyl-sn-glycerol 3-phosphate) by esterifying an acyl-group to the sn-2 position of the glycerol backbone. Next, magnesium-dependent phosphatidate phosphatase catalyzes the conversion of phosphatidic acid into diacylglycerol. Last, the enzyme diacylglycerol O-acyltransferase synthesizes triacylglycerol from diacylglycerol and a fatty acyl-CoA.

Reactions
1. NADH + Dihydroxyacetone phosphate + Hydrogen Ion => NAD + Glycerol 3-phosphate; catalyst: Glycerol-3-phosphate dehydrogenase [NAD(+)], cytoplasmic (GPD1)
2. Isotetracosanoyl-CoA + Glycerol 3-phosphate => Coenzyme A + LPA(i-24:0/0:0); catalyst: Glycerol-3-phosphate acyltransferase 1, mitochondrial (GPAM)
3. LPA(i-24:0/0:0) + Tetradecanoyl-CoA => Coenzyme A + PA(i-24:0/14:0); catalyst: 1-acyl-sn-glycerol-3-phosphate acyltransferase alpha (AGPAT1)
4. Water + PA(i-24:0/14:0) => Phosphate + DG(i-24:0/14:0/0:0); catalyst: Phosphatidate phosphatase LPIN1 (LPIN1)
5. Tridecanoyl-CoA + DG(i-24:0/14:0/0:0) => Coenzyme A + TG(i-24:0/14:0/13:0); catalyst: Diacylglycerol O-acyltransferase 1 (DGAT1)

Linked pathways
Glycolysis via Dihydroxyacetone phosphate

Proteins
Glycerol-3-phosphate acyltransferase 1, mitochondrial (GPAM, Q9HCL2); Glycerol-3-phosphate dehydrogenase [NAD(+)], cytoplasmic (GPD1, P21695); 1-acyl-sn-glycerol-3-phosphate acyltransferase alpha (AGPAT1, Q99943); Diacylglycerol O-acyltransferase 1 (DGAT1, O75907); Phosphatidate phosphatase LPIN1 (LPIN1, Q14693)

Metabolites
Coenzyme A; DG(i-24:0/14:0/0:0); Dihydroxyacetone phosphate; Glycerol 3-phosphate; Hydrogen Ion; Isotetracosanoyl-CoA; LPA(i-24:0/0:0); NAD; NADH; PA(i-24:0/14:0); Phosphate; TG(i-24:0/14:0/13:0); Tetradecanoyl-CoA; Tridecanoyl-CoA; Water

References
PMID 18238778, PMID 21873652, PMID 16214399, PMID 8944226, PMID 24549054, PMID 7772607, PMID 14702039, PMID 17974005